Staphylococcus aureus subsp. aureus N315 SEED model (ModelSEED/ProjectNotebooks): Lipopolysaccharide biosynthesis
Organism: Staphylococcus aureus subsp. aureus N315
4 reactions and 3 genes.
The model file names no subsystems; reactions are grouped by the subsystem or pathway that their identifiers have in BiGG, VMH, KEGG or MetaCyc, so a group may be only a fragment of its pathway.

- ATP + D-Glycero-D-manno-heptose7-phosphate → ADP + D-Glycero-D-manno-heptose1-7-bisphosphate in the cytosol. D-glycero-D-manno-heptose 7-phosphate kinase (EC 2.7.-.-), encoded by peg.612.
- H2O + D-Glycero-D-manno-heptose1-7-bisphosphate → Phosphate + H+ + D-Glycero-D-manno-heptose1-phosphate in the cytosol. D-glycero-D-manno-heptose 1,7-bisphosphate phosphatase (EC 3.1.-.-), encoded by peg.527.
- ATP + D-Glycero-D-manno-heptose1-phosphate → PPi + ADP-D-glycero-D-manno-heptose in the cytosol. D-glycero-D-manno-hepose 1-phosphate adenyltransferase (EC 2.7.-.-), encoded by peg.612.
- ADP-D-glycero-D-manno-heptose → ADP-L-glycero-D-manno-heptose in the cytosol. ADP-D-glycero-D-manno-heptose 6-epimerase (EC 5.1.3.20), encoded by peg.126.

Genes: peg.126, peg.612, peg.527